miBC2022_Adlercreutzia_agrestimuris_DSM109821-draft (thh32/MiMiC2): hydrogen sulfide biosynthesis II (mammalian)
Organism: an organism or community that the file does not name
3 reactions and 2 genes.

1. L-homocysteine hydrogen-sulfide-lyase (deaminating; 2-oxobutanoate-forming) (rxn00949_c0), EC 4.4.1.2
   H2O + Homocysteine -> H+ + NH3 + 2-Oxobutyrate + H2S  (cytosol)
   Genes: NODE_1_length_816679_cov_539.332728_178273_177017

2. L-homocysteine hydrogen-sulfide-lyase (rxn14246_c0), EC 4.4.1.2
   Homocysteine <-> H+ + H2S + 2-Aminobut-2-enoate  (cytosol)
   Genes: NODE_1_length_816679_cov_539.332728_178273_177017

3. 2-Aminobut-2-enoate aminohydrolase (spontaneous) (rxn14167_c0), EC 4.4.1.1, 4.2.1.15
   H2O + 2-Aminobut-2-enoate -> NH3 + 2-Oxobutyrate  (cytosol)
   Genes: NODE_1_length_816679_cov_539.332728_178222_177020

Genes: NODE_1_length_816679_cov_539.332728_178273_177017, NODE_1_length_816679_cov_539.332728_178222_177020